Cell wall biosynthesis in Campylobacter coli H6
Subsystem of AGORA2 Campylobacter coli H6, a genome-scale metabolic model of Campylobacter coli H6, version 2.01. It holds 25 reactions and 31 genes.

reaction | equation | compartment | EC | gene rule | PMID
CDPEAS: R07384 | CMP + 2 proton + Plasmenylethanolamine ⇌ 1-Alkenyl-2-acylglycerol + CDP-ethanolamine(1-) | cytosol | - | WP_002829659.1 or CCO91_RS02865 | -
ETHAAL: Ethanolamine ammonia-lyase | Ethanolamine → Acetaldehyde + Ammonium | cytosol | 4.3.1.7 | WP_002841444.1 or WP_002779069.1 or CCO91_RS01075 or purB or CCO91_RS05510 | -
G1PACT: glucosamine-1-phosphate N-acetyltransferase | Acetyl-CoA + D-Glucosamine 1-phosphate → N-Acetyl-D-glucosamine 1-phosphate + Coenzyme A + proton | cytosol | 2.3.1.157 | 887309.3.679_5_4.peg | -
GLNSP1: glutamine synthetase (uaaAgld) | ATP + Ammonium + Undecaprenyl-diphospho-N-acetylmuramoyl-(N-acetylglucosamine)-L-alanyl-D-glutamyl-L-lysyl-D-alanyl-D-alanine → ADP + proton + hydrogenphosphate + Undecaprenyl-diphospho-N-acetylmuramoyl-(N-acetylglucosamine)-L-alanyl-D-glutaminyl-L-lysyl-D-alanyl-D-alanine | cytosol | 6.3.1.2 | CCO91_RS06700 | -
HDG3PACT: Hexadecanoyl(palmitoyl)-glycerol-3-phosphate O-acyltransferase | Glycerol 3-phosphate + fa6coa,Iso-C16:0 CoA Isohexadecanoyl-CoA ⇌ 1-hexadecanoyl-sn-glycerol 3-phosphate + Coenzyme A | cytosol | - | plsY or (CCO91_RS07175 and CCO91_RS07685) | -
PGAMT: phosphoglucosamine mutase | D-Glucosamine 1-phosphate ⇌ D-Glucosamine 6-phosphate | cytosol | 5.4.2.10 | 887309.3.117_3.peg or 887309.3.1474_3.peg | -
SGAT: Stearoyl-glycerol-3-phosphate O-acyltransferase | Glycerol 3-phosphate + Stearoyl-CoA (n-C18:0CoA) → 1-octadecanoyl-sn-glycerol 3-phosphate + Coenzyme A | cytosol | - | plsY or (CCO91_RS07685 and CCO91_RS07175) | -
TDG3PACT: Tetradecanoyl-CoA(myristoyl)-glycerol-3-phosphate O-acyltransferase | Glycerol 3-phosphate + Tetradecanoyl-CoA (n-C14:0CoA) ⇌ 1-tetradecanoyl-sn-glycerol 3-phosphate + Coenzyme A | cytosol | - | plsY or (CCO91_RS07175 and CCO91_RS07685) | -
TDPDRE: DTDP-4-Dehydrorhamnose 3, 5-Epimerase | dTDP-4-dehydro-6-deoxy-alpha-D-glucose(2-) → dTDP-4-dehydro-6-deoxy-L-mannose(2-) | cytosol | 5.1.3.13 | CCO91_RS00825 or FOC43_RS00435 | -
UAPGR: UDP-N-acetylenolpyruvoylglucosamine reductase | proton + Nicotinamide adenine dinucleotide phosphate - reduced + UDP-N-acetyl-3-O-(1-carboxyvinyl)-D-glucosamine → Nicotinamide adenine dinucleotide phosphate + UDP-N-acetylmuramate | cytosol | 1.1.1.158 | FOC43_RS07065 or CCO91_RS05145 | -
UAMAS: UDP-N-acetylmuramoyl-L-alanine synthetase | L-alanine + ATP + UDP-N-acetylmuramate → ADP + proton + hydrogenphosphate + UDP-N-acetylmuramoyl-L-alanine | cytosol | 6.3.2.8 | CCO91_RS03840 | -
UAMAGS: UDP-N-acetylmuramoyl-L-alanyl-D-glutamate synthetase | ATP + D-Glutamate + UDP-N-acetylmuramoyl-L-alanine → ADP + proton + hydrogenphosphate + UDP-N-acetylmuramoyl-L-alanyl-D-glutamate | cytosol | 6.3.2.9 | WP_002784561.1 or CCO91_RS02860 | -
AMAGLL: UDP-N-acetylmuramoyl-L-alanyl-D-glutamate:L-lysine ligase | ATP + L-lysine + UDP-N-acetylmuramoyl-L-alanyl-D-glutamate ⇌ ADP + proton + hydrogenphosphate + UDP-N-acetylmuramoyl-L-alanyl-alpha-D-glutamyl-L-lysine | cytosol | - | WP_002784378.1 or CCO91_RS02470 | -
UAAGDS: UDP-N-acetylmuramoyl-L-alanyl-D-glutamyl-meso-2,6-diaminopimelate synthetase | meso-2,6-Diaminoheptanedioate + ATP + UDP-N-acetylmuramoyl-L-alanyl-D-glutamate → ADP + proton + hydrogenphosphate + UDP-N-acetylmuramoyl-L-alanyl-D-gamma-glutamyl-meso-2,6-diaminopimelate | cytosol | 6.3.2.13 | CCO91_RS04150 or WP_002834607.1 | -
UGMDDS: UDP-N-acetylmuramoyl-L-alanyl-D-glutamyl-meso-2,6-diaminopimeloyl-D-alanyl-D-alanine synthetase | D-Alanyl-D-alanine + ATP + UDP-N-acetylmuramoyl-L-alanyl-D-gamma-glutamyl-meso-2,6-diaminopimelate → ADP + proton + hydrogenphosphate + UDP-N-acetylmuramoyl-L-alanyl-D-glutamyl-meso-2,6-diaminopimeloyl-D-alanyl-D-alanine | cytosol | 6.3.2.15 | - | -
PAPPT3: phospho-N-acetylmuramoyl-pentapeptide-transferase (meso-2,6-diaminopimelate) | Undecaprenyl phosphate + UDP-N-acetylmuramoyl-L-alanyl-D-glutamyl-meso-2,6-diaminopimeloyl-D-alanyl-D-alanine → Undecaprenyl-diphospho-N-acetylmuramoyl-L-alanyl-D-glutamyl-meso-2,6-diaminopimeloyl-D-alanyl-D-alanine + UMP | cytosol | 2.7.8.13 | CCO91_RS02865 or WP_002829659.1 | -
UAGPT3: UDP-N-acetylglucosamine-N-acetylmuramyl-(pentapeptide)pyrophosphoryl-undecaprenol N-acetylglucosamine transferase | UDP-N-acetyl-alpha-D-glucosamine(2-) + Undecaprenyl-diphospho-N-acetylmuramoyl-L-alanyl-D-glutamyl-meso-2,6-diaminopimeloyl-D-alanyl-D-alanine → proton + Undecaprenyl-diphospho-N-acetylmuramoyl-(N-acetylglucosamine)-L-ala-D-glu-meso-2,6-diaminopimeloyl-D-ala-D-ala + UDP | cytosol | 2.4.1.227 | WP_002779076.1 or CCO91_RS01985 | -
GLNSP3: glutamine synthetase (uaagmda) | ATP + Ammonium + Undecaprenyl-diphospho-N-acetylmuramoyl-(N-acetylglucosamine)-L-ala-D-glu-meso-2,6-diaminopimeloyl-D-ala-D-ala → ADP + proton + hydrogenphosphate + Undecaprenyl-diphospho-N-acetylmuramoyl-(N-acetylglucosamine)-L-alanyl-D-glutaminyl-meso-2,6-diaminopimeloyl-D-alanyl-D-alanine | cytosol | 6.3.1.2 | CCO91_RS06700 | -
PEPGLY: Peptidoglycan subunit synthesis | Peptidoglycan polymer (n-1 subunits) + proton + Undecaprenyl-diphospho-N-acetylmuramoyl-(N-acetylglucosamine)-L-ala-D-glu-meso-2,6-diaminopimeloyl-D-ala-D-ala → Peptidoglycan polymer (n subunits) + Carbon dioxide + Undecaprenyl diphosphate | cytosol | - | CCO91_RS04640 | -
UDCPDP: undecaprenyl-diphosphatase | Water + Undecaprenyl diphosphate → proton + hydrogenphosphate + Undecaprenyl phosphate | cytosol | 3.6.1.27 | CCO91_RS02740 | -
PAPPT2: phospho-N-acetylmuramoyl-pentapeptide-transferase (gamma-glutamate) | UDP-N-acetylmuramoyl-L-alanyl-gamma-D-glutamyl-L-lysyl-D-alanyl-D-alanine + Undecaprenyl phosphate → Undecaprenyl-diphospho-N-acetylmuramoyl-L-alanyl-gamma-D-glutamyl-L-lysyl-D-alanyl-D-alanine + UMP | cytosol | 2.7.8.13 | CCO91_RS02865 or WP_002829659.1 | -
UAGPT2: UDP-N-acetylglucosamine-N-acetylmuramyl-(pentapeptide)pyrophosphoryl-undecaprenol N-acetylglucosamine transferase | Undecaprenyl-diphospho-N-acetylmuramoyl-L-alanyl-gamma-D-glutamyl-L-lysyl-D-alanyl-D-alanine + UDP-N-acetyl-alpha-D-glucosamine(2-) → proton + Undecaprenyl-diphospho-N-acetylmuramoyl-(N-acetylglucosamine)-L-alanyl-gamma-D-glutamyl-L-lysyl-D-alanyl-D-alanine + UDP | cytosol | 2.4.1.227 | CCO91_RS01985 or WP_002779076.1 | -
GLNSP2: glutamine synthetase (uaaGgla) | ATP + Ammonium + Undecaprenyl-diphospho-N-acetylmuramoyl-(N-acetylglucosamine)-L-alanyl-gamma-D-glutamyl-L-lysyl-D-alanyl-D-alanine → ADP + proton + hydrogenphosphate + Undecaprenyl-diphospho-N-acetylmuramoyl-(N-acetylglucosamine)-L-alanyl-D-isoglutaminyl-L-lysyl-D-alanyl-D-alanine | cytosol | 6.3.1.2 | CCO91_RS06700 | -
UDCPDPS: Undecaprenyl diphosphate synthase | Farnesyl diphosphate + 8 Isopentenyl diphosphate → 8 Diphosphate + Undecaprenyl diphosphate | cytosol | 2.5.1.31 | CCO91_RS04895 | -
URFGTT | 2-Octaprenyl-6-methoxy-1,4-benzoquinone + S-Adenosyl-L-methionine → 2-Octaprenyl-3-methyl-6-methoxy-1,4-benzoquinone + S-Adenosyl-L-homocysteine + proton | cytosol | 2.1.1.- | 887309.3.227_13.peg | -

Genes: WP_002784378.1, CCO91_RS02470, WP_002829659.1, CCO91_RS02865, WP_002841444.1, WP_002779069.1, CCO91_RS01075, purB, CCO91_RS05510, 887309.3.679_5_4.peg, CCO91_RS06700, plsY, CCO91_RS07175, CCO91_RS07685, CCO91_RS04640, 887309.3.117_3.peg, 887309.3.1474_3.peg, CCO91_RS00825, FOC43_RS00435, CCO91_RS04150, WP_002834607.1, CCO91_RS01985, WP_002779076.1, WP_002784561.1, CCO91_RS02860, CCO91_RS03840, FOC43_RS07065, CCO91_RS05145, CCO91_RS02740, CCO91_RS04895, 887309.3.227_13.peg